One subsystem of phaeogem Ectocarpus sp3 FEMALE, a genome-scale metabolic model of Ectocarpus: 4 reactions and 16 genes.

1. Selenocystathionine L-homocysteine-lyase (deaminating)
   L-selenocystathionine + H2O → seleno-L-homocysteine + pyruvate + ammonium  (cytosol)
   Genes: (Ecto_sp3_F_contig5717_13568_1) or (Ecto_sp3_F_contig1989_5870_1) or (Ecto_sp3_F_contig644_14504_1) or (Ecto_sp3_F_contig1708_4652_1) or (Ecto_sp3_F_contig7620_15786_1)

2. RXN-12730
   seleno-L-homocysteine + 5-methyltetrahydropteroyl tri-L-glutamate → L-selenomethionine + tetrahydropteroyl tri-L-glutamate  (cytosol)
   Genes: Ecto_sp3_F_contig931_17440_1

3. serine O-acetyltransferase
   L-serine + acetyl-CoA → O-acetyl-L-serine + CoA  (cytosol)
   Genes: (Ecto_sp3_F_contig11394_1187_1) or (Ecto_sp3_F_contig5190_12787_1) or (Ecto_sp3_F_contig2045_6090_1 and Ecto_sp3_F_contig2045_6091_1) or (Ecto_sp3_F_contig325_9390_1) or (Ecto_sp3_F_contig3017_8895_1)

4. O3-Acetyl-L-serine acetate-lyase (adding hydrogen sulfide)
   O-acetyl-L-serine + hydrogen selenide → L-selenocysteine + acetate + H+  (cytosol)
   Genes: (Ecto_sp3_F_contig14569_3286_1) or (Ecto_sp3_F_contig461_11824_1) or (Ecto_sp3_F_contig4566_11731_1) or (Ecto_sp3_F_contig9739_17806_1)

Genes: Ecto_sp3_F_contig14569_3286_1, Ecto_sp3_F_contig461_11824_1, Ecto_sp3_F_contig4566_11731_1, Ecto_sp3_F_contig9739_17806_1, Ecto_sp3_F_contig5717_13568_1, Ecto_sp3_F_contig1989_5870_1, Ecto_sp3_F_contig644_14504_1, Ecto_sp3_F_contig1708_4652_1, Ecto_sp3_F_contig7620_15786_1, Ecto_sp3_F_contig931_17440_1, Ecto_sp3_F_contig11394_1187_1, Ecto_sp3_F_contig5190_12787_1, Ecto_sp3_F_contig2045_6090_1, Ecto_sp3_F_contig2045_6091_1, Ecto_sp3_F_contig325_9390_1, Ecto_sp3_F_contig3017_8895_1

Subsystem: seleno-amino acid biosynthesis (plants)